Model Exported from COBRA Toolbox (hongzhonglu/yeast_GEM_multi_omics_analysis): Phenylalanine metabolism
Organism: Saccharomyces cerevisiae S288C
7 reactions and 11 genes.

1. aldehyde dehydrogenase (2-phenylethanol, NAD) (r_0170)
   H+ + NADH + phenylacetaldehyde -> 2-phenylethanol + NAD  (cytoplasm)
   Genes: ADH4 or ADH3

2. phenylpyruvate decarboxylase (r_0854)
   H+ + keto-phenylpyruvate -> CO2 + phenylacetaldehyde  (cytoplasm)
   Genes: ARO10
   Note: MetaNetX ID curated (PR #220)

3. aldehyde dehydrogenase (2-phenylethanol, NAD) (r_0169)
   H+ + NADH + phenylacetaldehyde -> 2-phenylethanol + NAD  (cytoplasm)
   Genes: ADH5 or SFA1 or ADH1

4. aldehyde dehydrogenase (2-phenylethanol, NADP) (r_0171)
   H+ + NADPH + phenylacetaldehyde -> 2-phenylethanol + NADP(+)  (cytoplasm)
   Genes: ADH7 or ADH6

5. aldehyde dehydrogenase (phenylacetaldehyde, NAD) (r_0185)
   H2O + NAD + phenylacetaldehyde -> 2 H+ + NADH + phenylacetic acid  (cytoplasm)
   Genes: ALD3 or ALD2

6. 2-phenylacetamide amidohydrolase (r_4227)
   H2O + 2-Phenylacetamide <-> ammonium + phenylacetic acid  (cytoplasm)
   Genes: AMD2
   Note: added after new annotation (PR #142)

7. R06790 (r_4568)
   H+ + phenylacetic acid -> 4-hydroxyphenyl acetate  (cytoplasm)
   Note: metabolites observed in metabolomics data (PR #156) | MetaNetX ID curated (PR #220)